Organism: Campylobacter rectus
Category: Metabolite Pathway / Metabolic
Propagated by homology from SMP0653515

## Description
The metabolism of 1-Acyl-sn-glycero-3-phosphoethanolamine compounds represents a tightly coordinated sequence of biosynthetic and degradative processes that connect lipid metabolism with central carbon pathways such as glycolysis. The pathway typically begins with the formation of glycerol 3-phosphate, generated through the NADPH-dependent reduction of dihydroxyacetone phosphate (DHAP) by glycerol-3-phosphate dehydrogenase, linking the lipid pathway to glycolytic intermediates. This glycerol 3-phosphate then serves as a foundational scaffold for phospholipid biosynthesis. In the first acylation step, glycerol-3-phosphate acyltransferase transfers an acyl group from a corresponding acyl-CoA (such as lauroyl-, myristoyl-, or palmitoyl-CoA) to the sn-1 position, producing a lysophosphatidic acid (LysoPA) species. A second acyl chain, typically unsaturated, is added at the sn-2 position by 1-acylglycerol-3-phosphate O-acyltransferase, forming a fully acylated phosphatidic acid (PA). This PA is then activated by CDP-diglyceride synthetase using cytidine triphosphate (CTP) to yield CDP-diacylglycerol (CDP-DG), a key intermediate in the biosynthesis of phospholipids. Through the action of phosphatidylserine synthase, L-serine is incorporated to form phosphatidylserine (PS), which is subsequently decarboxylated by phosphatidylserine decarboxylase to produce phosphatidylethanolamine (PE). This PE can then undergo N-acylation of its ethanolamine headgroup, catalyzed by phospholipase A1, which transfers an additional acyl group (often saturated) from an acyl-CoA to form 1-Acyl-sn-glycero-3-phosphoethanolamine (N-acyl-PE). At this point, the N-acyl-PE molecule may function as a membrane-associated signaling or structural lipid. However, it can also be routed back into central metabolism. Glycerophosphoryl diester phosphodiesterase hydrolyzes the compound to yield 1-acyl-sn-glycerol 3-phosphate, ethanolamine, and a proton. The liberated ethanolamine is further catabolized by ethanolamine ammonia-lyase, which converts it into acetaldehyde and ammonia. Acetaldehyde is then oxidized by acetaldehyde dehydrogenase in the presence of NAD⁺ and Coenzyme A to form acetyl-CoA, a core metabolic intermediate that feeds directly into the TCA cycle or glycolysis via the acetyl-CoA.

Pathway: 2-Acyl-sn-glycero-3-phosphoethanolamine (N-C14:0) metabolism (SMP0680425)